Roseibacterium-elongatum (paromita98/RECONSTRUCTION-OF-GENOME-SCALE-METABOLIC-MODEL): NAD de novo biosynthesis I (from aspartate)
Organism: Roseicyclus elongatus
9 reactions and 3 genes.

1. ATP:nicotinamide-nucleotide adenylyltransferase, EC 2.7.7.18
   ATP + Nicotinamide ribonucleotide ⇌ PPi + NAD  (cytosol)
   Genes: NZ_CP004372_1_460495_459938

2. L-Aspartic acid:oxygen oxidoreductase (deaminating), EC 1.4.3.16
   H2O + O2 + L-Aspartate → H2O2 + NH3 + Oxaloacetate  (cytosol)
   Genes: NZ_CP004372_1_1663525_1661729

3. L-aspartate:oxygen oxidoreductase, EC 1.4.3.16
   O2 + L-Aspartate → H+ + H2O2 + Iminoaspartate  (cytosol)
   Genes: NZ_CP004372_1_1663525_1661729

4. glycerone phosphate:iminosuccinate alkyltransferase (cyclizing), EC 2.5.1.72
   Iminoaspartate + Glycerone-phosphate → 2 H2O + Phosphate + Quinolinate  (cytosol)

5. Nicotinate-nucleotide:pyrophosphate phosphoribosyltransferase (carboxylating), EC 2.4.2.19
   H+ + PRPP + Quinolinate → PPi + CO2 + Nicotinate ribonucleotide  (cytosol)

6. ATP:nicotinamide-nucleotide adenylyltransferase, EC 2.7.7.18
   ATP + Nicotinate ribonucleotide ⇌ PPi + Deamido-NAD  (cytosol)
   Genes: NZ_CP004372_1_460495_459938

7. deamido-NAD+:ammonia ligase (AMP-forming), EC 6.3.5.1
   NH3 + ATP + Deamido-NAD → PPi + 2 H+ + NAD + AMP  (cytosol)
   Genes: NZ_CP004372_1_1897899_1896274

8. Deamido-NAD+:L-glutamine amido-ligase (AMP-forming), EC 6.3.5.1
   H2O + ATP + L-Glutamine + Deamido-NAD → PPi + 2 H+ + NAD + L-Glutamate + AMP  (cytosol)
   Genes: NZ_CP004372_1_1897899_1896274

9. L-aspartate : fumarate oxidoreductase (deaminating), EC 1.4.3.16
   L-Aspartate + Fumarate → H+ + Succinate + Iminoaspartate  (cytosol)
   Genes: NZ_CP004372_1_1663525_1661729

Genes: NZ_CP004372_1_460495_459938, NZ_CP004372_1_1897899_1896274, NZ_CP004372_1_1663525_1661729